A KEGG organism pathway
Organism: Geobacillus sp. Y412MC61 (Prokaryotes > Bacteria > Bacilli > Geobacillus)
Genes are placed on KEGG's reference pathway by orthology. The organism may not use every step.

[Reactions]
L-Formylkynurenine => L-Kynurenine. L-Formylkynurenine + H2O <=> Formate + L-Kynurenine (R01959, EC 3.5.1.9). Catalysed by arylformamidase: GYMC61_0347.
2-Amino-3-carboxymuconate semialdehyde => 2-Aminomuconate semialdehyde. 2-Amino-3-carboxymuconate semialdehyde <=> 2-Aminomuconate semialdehyde + CO2 (R04323, EC 4.1.1.45). Catalysed by aminocarboxymuconate-semialdehyde decarboxylase: GYMC61_2293.
2-Aminomuconate semialdehyde => 2-Aminomuconate. 2-Aminomuconate semialdehyde + NAD+ + H2O <=> 2-Aminomuconate + H+ + NADH (R03889, EC 1.2.1.32). Catalysed by aminomuconate-semialdehyde/2-hydroxymuconate-6-semialdehyde dehydrogenase: GYMC61_2295.
3-Hydroxyanthranilate => Cinnavalininate. 2 3-Hydroxyanthranilate + 4 Oxygen <=> Cinnavalininate + 2 Superoxide + 2 Hydrogen peroxide + 2 H+ (R02670, EC 1.11.1.21). Catalysed by catalase-peroxidase: GYMC61_2535.
Indole-3-acetaldehyde => Indole-3-acetate. Indole-3-acetaldehyde + NAD+ + H2O <=> Indole-3-acetate + NADH + H+ (R02678, EC 1.2.1.3). Catalysed by aldehyde dehydrogenase (NAD+): GYMC61_1054, GYMC61_2307, GYMC61_2862.
L-Tryptophan => Indolepyruvate. L-Tryptophan + H2O + Oxygen <=> Indolepyruvate + Ammonia + Hydrogen peroxide (R00677, EC 1.4.3.2). Catalysed by L-amino-acid oxidase: GYMC61_1150.
(Indol-3-yl)acetamide => Indole-3-acetate. (Indol-3-yl)acetamide + H2O <=> Indole-3-acetate + Ammonia (R03096, EC 3.5.1.4). Catalysed by amidase: GYMC61_0412.
Formylanthranilate => Anthranilate. Formylanthranilate + H2O <=> Formate + Anthranilate (R00988, EC 3.5.1.9). Catalysed by arylformamidase: GYMC61_0347.
2-Oxoadipate => Glutaryl-CoA. 2-Oxoadipate + CoA + NAD+ <=> Glutaryl-CoA + CO2 + NADH + H+ (R01933, EC 1.2.1.-). Catalysed by dihydrolipoyl dehydrogenase: GYMC61_0264, GYMC61_1835; 2-oxoglutarate dehydrogenase E2 component (dihydrolipoamide succinyltransferase): GYMC61_1797.
Crotonoyl-CoA => (S)-3-Hydroxybutanoyl-CoA. (S)-3-Hydroxybutanoyl-CoA <=> Crotonoyl-CoA + H2O (R03026, EC 4.2.1.17). Catalysed by enoyl-CoA hydratase: GYMC61_2864.
Acetoacetyl-CoA => Acetyl-CoA. 2 Acetyl-CoA <=> CoA + Acetoacetyl-CoA (R00238, EC 2.3.1.9). Catalysed by acetyl-CoA C-acetyltransferase: GYMC61_2498, GYMC61_3453.
5-Hydroxy-N-formylkynurenine => 5-Hydroxykynurenine. 5-Hydroxy-N-formylkynurenine + H2O <=> 5-Hydroxykynurenine + Formate (R04911, EC 3.5.1.9). Catalysed by arylformamidase: GYMC61_0347.
5-Hydroxyindoleacetaldehyde => 5-Hydroxyindoleacetate. 5-Hydroxyindoleacetaldehyde + NAD+ + H2O <=> 5-Hydroxyindoleacetate + H+ + NADH (R04903, EC 1.2.1.3). Catalysed by aldehyde dehydrogenase (NAD+): GYMC61_1054, GYMC61_2307, GYMC61_2862.

Name of this pathway: Tryptophan metabolism - Geobacillus sp. Y412MC61
KEGG pathway gyc00380
Class: Metabolism > Amino acid metabolism
